AGORA2 Enterococcus faecalis F1: Vitamin B2 metabolism
Organism: Enterococcus faecalis F1
6 reactions and 6 genes.

reaction | equation | compartment | EC | gene rule | PMID
FERO: Ferroxidase | 4 Fe2+ + 4 H+ + O2 => 4 Fe3+ + 2 H2O | cytosol | 1.16.3.1 | WO1_RS18310 | -
GTPDPK: GTP diphosphokinase | ATP + GTP => AMP + Guanosine 3-diphosphate 5-triphosphate + H+ | cytosol | 2.7.6.5 | WO1_RS13140 or WO1_RS15680 | -
NTD5_a: 5-Nucleotidase (dTMP) | H2O + NMN => phosphate + N-Ribosylnicotinamide | cytosol | 3.1.3.35, 3.1.3.5, 3.1.3.89 | WO1_RS04110 | -
PMDPHT: pyrimidine phosphatase | 5-Amino-6-(5-phosphoribitylamino)uracil + H2O => 4-(1-D-Ribitylamino)-5-aminouracil + phosphate | cytosol | 3.1.3.- | 1169297.3.1075.peg | -
RBFK: Riboflavin Kinase | ATP + Riboflavin => ADP + FMN + H+ | cytosol | 2.7.1.26 | 1169297.3.1326_17_19.peg | -
FMNAT: FMN Adenylyltransferase | ATP + FMN + H+ => FAD + Diphosphate | cytosol | 2.7.7.2 | 1169297.3.1326_17_19.peg | -

Genes: WO1_RS18310, 1169297.3.1326_17_19.peg, WO1_RS13140, WO1_RS15680, WO1_RS04110, 1169297.3.1075.peg